Generic genome-scale metabolic model of Homo sapiens (vttresearch/Comp2GPR): Tetrahydrobiopterin
Organism: Homo sapiens
7 reactions and 6 genes.
The model file names no subsystems; reactions are grouped by the subsystem or pathway that their identifiers have in BiGG, VMH, KEGG or MetaCyc, so a group may be only a fragment of its pathway.

reaction | equation | compartment | EC | gene rule | PMID
MAR04162: GTP 7,8-8,9-dihydrolase | GTP + H2O → 6-[(1S,2R)-1,2-dihydroxy-3-triphosphooxypropyl]-7,8-dihydropterin + formate + H+ | nucleus | 3.5.4.16 | GCH1 | 10727395
MAR08738: 6-pyruvoyltetrahydropterin synthase | 6-[(1S,2R)-1,2-dihydroxy-3-triphosphooxypropyl]-7,8-dihydropterin → 6-pyruvoyltetrahydropterin + triphosphate | nucleus | 4.2.3.12 | - | -
MAR08739: tetrahydrobiopterin:NADP+ oxidoreductase (6-pyruvoyltetrahydropterin-forming) | 6-pyruvoyltetrahydropterin + 2 H+ + 2 NADPH → 2 NADP+ + tetrahydrobiopterin | nucleus | 1.1.1.153 | SPR | -
MAR04163: 6-pyruvoyltetrahydropterin synthase | 6-[(1S,2R)-1,2-dihydroxy-3-triphosphooxypropyl]-7,8-dihydropterin → 6-pyruvoyltetrahydropterin + triphosphate | cytosol | 4.2.3.12 | PTS | 7493990
MAR04165: tetrahydrobiopterin:NADP+ oxidoreductase (6-pyruvoyltetrahydropterin-forming) | 6-pyruvoyltetrahydropterin + 2 H+ + 2 NADPH ⇌ 2 NADP+ + tetrahydrobiopterin | cytosol | 1.1.1.153 | SPR | -
MAR03925: 5,6,7,8-tetrahydrobiopterin:NAD+ oxidoreductase | dihydrobiopterin + H+ + NADH ⇌ NAD+ + tetrahydrobiopterin | cytosol | 1.5.1.34 | QDPR | 7317032
MAR08538: 4a-hydroxytetrahydrobiopterin hydro-lyase | 4alpha-hydroxytetrahydrobiopterin → dihydrobiopterin + H2O | cytosol | 4.2.1.96 | PCBD2 or PCBD1 | -